Cardiolipin Biosynthesis CL(18:2(9Z,12Z)/22:5(7Z,10Z,13Z,16Z,19Z)/18:0/18:2(9Z,12Z)) (SMP0218708)

Organism: Homo sapiens
Category: Metabolic

Summary
Cardiolipin (CL) is an important component of the inner mitochondrial membrane where it constitutes about 20% of the total lipid composition. It is essential for the optimal function of numerous enzymes that are involved in mitochondrial energy metabolism (Wikipedia). Cardiolipin biosynthesis occurs mainly in the mitochondria, but there also exists an alternative synthesis route for CDP-diacylglycerol that takes place in the endoplasmic reticulum. This second route may supplement this pathway. All membrane-localized enzymes are coloured dark green in the image. First, dihydroxyacetone phosphate (or glycerone phosphate) from glycolysis is used by the cytosolic enzyme glycerol-3-phosphate dehydrogenase [NAD(+)] to synthesize sn-glycerol 3-phosphate. Second, the mitochondrial outer membrane enzyme glycerol-3-phosphate acyltransferase esterifies an acyl-group to the sn-1 position of sn-glycerol 3-phosphate to form 1-acyl-sn-glycerol 3-phosphate (lysophosphatidic acid or LPA). Third, the enzyme 1-acyl-sn-glycerol-3-phosphate acyltransferase converts LPA into phosphatidic acid (PA or 1,2-diacyl-sn-glycerol 3-phosphate) by esterifying an acyl-group to the sn-2 position of the glycerol backbone. PA is then transferred to the inner mitochondrial membrane to continue cardiolipin synthesis. Fourth, magnesium-dependent phosphatidate cytidylyltransferase catalyzes the conversion of PA into CDP-diacylglycerol. Fifth, CDP-diacylglycerol--glycerol-3-phosphate 3-phosphatidyltransferase synthesizes phosphatidylglycerophosphate (PGP). Sixth, phosphatidylglycerophosphatase and protein-tyrosine phosphatase dephosphorylates PGP to form phosphatidylglycerol (PG). Last, cardiolipin synthase catalyzes the synthesis of cardiolipin by transferring a phosphatidyl group from a second CDP-diacylglycerol to PG. It requires a divalent metal cation cofactor.

References
PMID 16678169, PMID 21173190, PMID 22409430, PMID 16460752, PMID 24549054, PMID 7772607, PMID 14702039, PMID 17974005